Streptomycin biosynthesis in Lactiplantibacillus plantarum WJL
Subsystem of Lactobacillus plantarum WJL (Tjmoutinho/Lactobacillus), a genome-scale metabolic model of Lactiplantibacillus plantarum WJL. It holds 4 reactions and 5 genes.
The model file names no subsystems; reactions are grouped by the subsystem or pathway that their identifiers have in BiGG, VMH, KEGG or MetaCyc, so a group may be only a fragment of its pathway.

- dTDPglucose → H2O + dTDP-4-oxo-6-deoxy-D-glucose in the cytosol. dTDPglucose 4,6-hydro-lyase (EC 4.2.1.46), encoded by 1350466_._4_._peg_._3402.
- H2O + Inositol 3-phosphate → Phosphate + L-Inositol in the cytosol. 1D-myo-Inositol 3-phosphate phosphohydrolase (EC 3.1.3.25), encoded by 1350466_._4_._peg_._905.
- ATP + Streptomycin ⇌ ADP + Streptomycin 6-phosphate in the cytosol. ATP:streptomycin 6-phosphotransferase (EC 2.7.1.72), encoded by 1350466_._4_._peg_._231 or 1350466_._4_._peg_._3138.
- ATP + D-Glucose ⇌ ADP + H+ + D-glucose-6-phosphate in the cytosol. ATP:D-glucose 6-phosphotransferase (EC 2.7.1.1, 2.7.1.2), encoded by 1350466_._4_._peg_._409.